AGORA2 Salmonella enterica subsp enterica serovar Agona str 57 A 08: Arginine and proline metabolism
Organism: Salmonella enterica subsp enterica serovar Agona str 57 A 08
44 reactions and 64 genes.

1. 1-Pyrroline-4-hydroxy-2-carboxylate aminohydrolase (decyclizing) (1P4H2CBXLAH), EC 3.5.4.22
   1-Pyrroline-4-hydroxy-2-carboxylate + H2O + H+ <-> 2,5-Dioxopentanoate + Ammonium  (cytosol)
   Genes: SA57_RS12315

2. trans-4-Hydroxy-L-proline 2-epimerase (4HPROI), EC 5.1.1.8
   trans-4-hydroxy-L-proline <-> cis-4-Hydroxy-D-proline  (cytosol)
   Genes: WP_006894609.1

3. 5-deoxyadenosine nuclosidase (5DOAN)
   5-Deoxyadenosine + H2O -> 5-deoxyribose + Adenine  (cytosol)

4. acetylornithine transaminase (ACOTA), EC 2.6.1.11
   N(2)-acetyl-L-ornithine + 2-Oxoglutarate <-> 2-acetamido-5-oxopentanoate + L-glutamate  (cytosol)
   Genes: 1265656.3.3458_7.peg

5. glutamate 5-kinase (GLU5K), EC 2.7.2.11
   ATP + L-glutamate -> ADP + L-Glutamate 5-phosphate  (cytosol)
   Genes: 1265656.3.4295.peg

6. Glutamate-5-semialdehyde dehydrogenase, reversible (G5SDr), EC 1.2.1.41
   L-Glutamate 5-phosphate + H+ + NADPH <-> L-Glutamate 5-semialdehyde + NADP+ + phosphate  (cytosol)
   Genes: 1265656.3.4817.peg

7. ornithine transacetylase (ORNTAC), EC 2.3.1.35
   N(2)-acetyl-L-ornithine + L-glutamate <-> N-acetyl-L-glutamate(2-) + Ornithine  (cytosol)
   Genes: 1265656.3.3459_17.peg

8. acetylglutamate kinase (ACGK), EC 2.7.2.8
   N-acetyl-L-glutamate(2-) + ATP -> N-acetyl-L-gamma-glutamyl phosphate(3-) + ADP  (cytosol)
   Genes: (SA57_RS16420 or WP_001068660.1) or (WP_001068660.1 or SA57_RS16420)

9. L-Arginine:glycine amidinotransferase (ARGAMDTR)
   4-Aminobutanoate + L-arginine <-> 4-Guanidinobutanoate + Ornithine  (cytosol)
   Genes: SA57_RS01690 or WP_006892695.1 or SA57_RS08575 or SA57_RS16450

10. 4-Guanidinobutanoate amidinohydrolase (4GBTAH)
   4-Guanidinobutanoate + H2O <-> 4-Aminobutanoate + Urea  (cytosol)
   Genes: SA57_RS03085 or WP_006891383.1

11. Adenosylmethionine Decarboxylase (ADMDC), EC 4.1.1.50
   S-Adenosyl-L-methionine + H+ -> S-Adenosylmethioninamine + CO2  (cytosol)
   Genes: SA57_RS14340

12. allophanate hydrolase (ALPHNH), EC 3.5.1.54
   Allophanate + H2O + 3 H+ -> 2 CO2 + 2 Ammonium  (cytosol)
   Genes: SA57_RS20625 and SA57_RS20620

13. amidase (AMID), EC 3.5.1.4
   4-Guanidinobutanamide + H2O -> 4-Guanidinobutanoate + Ammonium  (cytosol)
   Genes: SA57_RS20345

14. amidase (AMID2), EC 3.5.1.4
   H2O + 2-Phenylacetamide -> Ammonium + phenylacetate  (cytosol)
   Genes: SA57_RS20345

15. amidase (AMID4), EC 3.5.1.4
   Acetamide + H2O -> Acetate + Ammonium  (cytosol)
   Genes: SA57_RS20345

16. amidase (AMID5), EC 3.5.1.4
   Acrylamide + H2O -> acrylate + Ammonium  (cytosol)
   Genes: SA57_RS20345

17. Arginine deiminase (ARGDA), EC 3.5.3.6
   L-arginine + H2O -> L-citrulline + Ammonium  (cytosol)
   Genes: (SA57_RS00200 or WP_006890808.1) or (SA57_RS00200 or WP_006890808.1)

18. arginine decarboxylase (ARGDC), EC 4.1.1.19
   L-arginine + H+ -> agmatinium(2+) + CO2  (cytosol)
   Genes: SA57_RS13690 or SA57_RS04305 or (WP_006893810.1 or WP_024141716.1)

19. agmatinase (AGMT), EC 3.5.3.11
   agmatinium(2+) + H2O -> Putrescine + Urea  (cytosol)
   Genes: SA57_RS04255 or WP_000105550.1

20. Spermidine:putrescine 4-aminobutyltransferase (PSCNABT)
   Putrescine + Spermidine <-> trimethylenediaminium + Homospermidine  (cytosol)
   Genes: SA57_RS16500 or WP_006894344.1

21. Putrescine:putrescine 4-aminobutyltransferase (ammonia-forming) (PTRCABT)
   2 Putrescine <-> Homospermidine + Ammonium  (cytosol)
   Genes: WP_006894344.1 or SA57_RS16500

22. Putrescine Transaminase (PTRCTA), EC 2.6.1.29
   2-Oxoglutarate + Putrescine -> 4-Aminobutanal + L-glutamate  (cytosol)
   Genes: WP_024141832.1 or SA57_RS18910

23. Arginine racemase (ARGR)
   L-arginine <-> D-arginine  (cytosol)
   Genes: SA57_RS02140

24. Arginine succinyltransferase (AST), EC 2.3.1.109
   L-arginine + Succinyl-CoA -> CoA + H+ + N2-Succinyl-L-arginine  (cytosol)
   Genes: SA57_RS08915 or WP_001263885.1

25. Succinylarginine dihydrolase (SADH), EC 2.6.1.69
   2 H2O + 2 H+ + N2-Succinyl-L-arginine -> CO2 + 2 Ammonium + N2-Succinyl-L-ornithine  (cytosol)
   Genes: WP_006890808.1 or SA57_RS00200

26. Succinylornithine transaminase (SOTA), EC 2.6.1.81
   2-Oxoglutarate + N2-Succinyl-L-ornithine -> L-glutamate + N2-Succinyl-L-glutamate 5-semialdehyde  (cytosol)
   Genes: SA57_RS08920

27. Succinylglutamic semialdehyde dehydrogenase (SGSAD), EC 1.2.1.71
   H2O + NAD+ + N2-Succinyl-L-glutamate 5-semialdehyde -> 2 H+ + NADH + N2-Succinyl-L-glutamate  (cytosol)
   Genes: SA57_RS08910

28. Succinylglutamate desuccinylase (SGDS), EC 3.5.1.96
   H2O + N2-Succinyl-L-glutamate -> L-glutamate + Succinate  (cytosol)
   Genes: (WP_000368450.1 or SA57_RS08895) or (SA57_RS08895 or WP_000368450.1)

29. Carbamate kinase (CBMKr), EC 2.7.2.2
   ATP + CO2 + Ammonium <-> ADP + Carbamoyl phosphate + 2 H+  (cytosol)
   Genes: WP_006893290.1 or SA57_RS11740 or WP_006890809.1 or SA57_RS00205

30. N-acetylornithine carbamoyltransferase (ACOCT), EC 2.1.3.9
   N(2)-acetyl-L-ornithine + Carbamoyl phosphate -> N-Acetyl-L-citrulline + phosphate  (cytosol)
   Genes: SA57_RS04245 or WP_000593034.1 or SA57_RS01685 or WP_006891215.1 or WP_006891638.1 or WP_006891162.1

31. Creatinine iminohydrolase (CRTNIH)
   creatinine + H2O + H+ <-> N-Methylhydantoin + Ammonium  (cytosol)
   Genes: SA57_RS16075 or WP_001176284.1

32. L-Erythro-4-Hydroxyglutamate:2-Oxoglutarate Aminotransferase (EHGLAT), EC 2.6.1.1
   2-Oxoglutarate + erythro-4-hydroxy-L-glutamate(1-) -> 4-hydroxy-2-oxoglutarate(2-) + L-glutamate  (cytosol)
   Genes: WP_000462653.1 or SA57_RS06350

33. 2-dehydro-3-deoxy-phosphogluconate aldolase (DDPGA), EC 4.1.2.14
   4-hydroxy-2-oxoglutarate(2-) <-> glyoxylate + Pyruvate  (cytosol)
   Genes: ((SA57_RS22270 or SA57_RS00765) and SA57_RS22270) or (SA57_RS00765 or SA57_RS22270)

34. gamma-glutamyl-gamma aminobutyric acid dehydrogenase (GGGABADr), EC 1.2.1.-
   gamma-glutamyl-gamma-butyraldehyde + H2O + NADP+ <-> gamma-glutamyl-gamma aminobutyric acid + 2 H+ + NADPH  (cytosol)
   Genes: WP_024141765.1 or WP_001289141.1 or SA57_RS09840

35. Gamma-glutamyl-gamma aminobutyric acid dehydrogenase, NAD (GGGABARr), EC 1.2.1.-
   gamma-glutamyl-gamma-butyraldehyde + H2O + NAD+ <-> gamma-glutamyl-gamma aminobutyric acid + 2 H+ + NADH  (cytosol)
   Genes: WP_024141765.1 or WP_001289141.1 or SA57_RS09840

36. methylthioadenosine nucleosidase (MTAN), EC 3.2.2.16
   5-Methylthioadenosine + H2O -> 5-Methylthio-D-ribose + Adenine  (cytosol)
   Genes: SA57_RS02525 and SA57_RS02525

37. L-ProlineNADP+ 5-oxidoreductase (P5CRyr), EC 1.5.1.2
   NADP+ + L-proline <-> 1-Pyrroline-5-carboxylate + 2 H+ + NADPH  (cytosol)
   Genes: WP_000412193.1 or SA57_RS12460

38. L-ProlineNAD+ 5-Oxidoreductase (PRO1x), EC 1.5.1.2, 1.5.99.8
   NAD+ + L-proline -> 1-Pyrroline-5-carboxylate + 2 H+ + NADH  (cytosol)
   Genes: SA57_RS12460 or WP_000412193.1

39. Proline Dehydrogenase (PROD2), EC 1.5.-.-, 1.5.99.8
   FAD + L-proline -> 1-Pyrroline-5-carboxylate + FADH2 + H+  (cytosol)
   Genes: SA57_RS05980

40. Proline dehydrogenase (trans-4-Hydroxy-L-proline) (PROD3), EC 1.5.99.8
   trans-4-hydroxy-L-proline + FAD <-> L-1-Pyrroline-3-hydroxy-5-carboxylate + FADH2 + H+  (cytosol)
   Genes: SA57_RS05980

41. Glutathionylspermidine amidase (GSPMDA), EC 3.5.1.78
   Glutathionylspermidine + H2O -> Reduced glutathione + Spermidine  (cytosol)
   Genes: SA57_RS20065

42. Glutathionylspermidine synthetase (GSPMDS), EC 6.3.1.8
   ATP + Reduced glutathione + Spermidine -> ADP + Glutathionylspermidine + H+ + phosphate  (cytosol)
   Genes: WP_006895193.1 or SA57_RS20065

43. Spermidine acetyltransferase (SPMDAT1), EC 2.3.1.57
   Acetyl-CoA + Spermidine -> N(1)-acetylspermidinium(2+) + CoA + H+  (cytosol)
   Genes: SA57_RS14965 or WP_000199997.1

44. Spermidine acetyltransferase (N8) (SPMDAT2), EC 2.3.1.57, 2.6.1.29
   Acetyl-CoA + Spermidine -> CoA + H+ + N(8)-acetylspermidinium(2+)  (cytosol)
   Genes: WP_000199997.1 or SA57_RS14965